One subsystem of output (mishakula-group/BioEMMA_article), a genome-scale metabolic model of an organism or community that the file does not name: 3 reactions and 2 genes.

1. Acetate:CoA ligase (AMP-forming), EC 6.2.1.1
   ATP + CoA + Acetate -> PPi + H+ + AMP + Acetyl-CoA  (cytosol)
   Genes: BJKHBEAE_01755 or BJKHBEAE_03349

2. ATP:acetate adenylyltransferase, EC 6.2.1.1
   ATP + Acetate -> PPi + Acetyl adenylate  (cytosol)
   Genes: BJKHBEAE_01755 or BJKHBEAE_03349

3. acetyl adenylate:CoA acetyltransferase, EC 6.2.1.1
   CoA + Acetyl adenylate -> H+ + AMP + Acetyl-CoA  (cytosol)
   Genes: BJKHBEAE_01755 or BJKHBEAE_03349

Genes: BJKHBEAE_01755, BJKHBEAE_03349

Subsystem: PWY-8328